One subsystem of Path2Models BMID000000141414, a genome-scale metabolic model of Legionella pneumophila serogroup 1 (strain 2300/99 Alcoy): 3 reactions and 2 genes.
The model assigns no subsystems; reactions are grouped by the KEGG pathway of their KEGG reaction, so a group may be only a fragment of its pathway. Arrows are two-way because the pipeline did not curate directions.

1. retinol:NAD+ oxidoreductase, EC 1.1.1.1, 1.1.1.105
   H(+) + NADH(2-) + retinal ⇌ all-trans-retinol + NAD(+)  (intracellular)
   Genes: lpa_03633
   KEGG R02124

2. retinol: NADP+ oxidoreductase, EC 1.1.1.-, 1.1.1.105, 1.1.1.300
   H(+) + retinal + NADPH ⇌ all-trans-retinol + NADP(+)  (intracellular)
   Genes: lpa_03633
   KEGG R08379

3. retinyl-palmitate palmitohydrolase, EC 3.1.1.-, 3.1.1.1, 3.1.1.13, 3.1.1.21, 3.1.1.3, 3.1.1.64
   H2O + all-trans-retinyl palmitate ⇌ H(+) + palmitate + all-trans-retinol  (intracellular)
   Genes: MetaCyc_GHRR_431_MONOMER
   KEGG R02368

Subsystem: Retinol metabolism